Andres (Talon-Jost/SynCom): Bifidobacterium shunt
Organism: an organism or community that the file does not name
38 reactions and 16 genes.

1. ATP:D-glucose 6-phosphotransferase, EC 2.7.1.1, 2.7.1.2
   D-Glucose + ATP -> H+ + ADP + D-glucose-6-phosphate  (cytosol)
   Genes: gnl_DSMZ_unitig_0_quiver_consensus_5282915_5281983

2. D-glucose-6-phosphate aldose-ketose-isomerase, EC 5.3.1.9
   D-glucose-6-phosphate <-> D-fructose-6-phosphate  (cytosol)
   Genes: gnl_DSMZ_unitig_0_quiver_consensus_6033052_6034668

3. D-Fructose 6-phosphate:D-glyceraldehyde-3-phosphate glycolaldehyde transferase, EC 2.2.1.1
   D-fructose-6-phosphate + Glyceraldehyde3-phosphate <-> D-Xylulose5-phosphate + D-Erythrose4-phosphate  (cytosol)
   Genes: gnl_DSMZ_unitig_0_quiver_consensus_6554362_6552404

4. D-Ribulose-5-phosphate 3-epimerase, EC 5.1.3.1
   D-Ribulose5-phosphate <-> D-Xylulose5-phosphate  (cytosol)
   Genes: gnl_DSMZ_unitig_0_quiver_consensus_6372109_6371453

5. D-Xylulose 5-phosphate D-glyceraldehyde-3-phosphate-lyase (adding phosphate; acetyl-phosphate-forming), EC 4.1.2.9
   Phosphate + D-Xylulose5-phosphate -> H2O + Acetylphosphate + Glyceraldehyde3-phosphate  (cytosol)

6. D-Glyceraldehyde-3-phosphate:NAD+ oxidoreductase(phosphorylating), EC 1.2.1.12
   Phosphate + NAD + Glyceraldehyde3-phosphate <-> H+ + NADH + 1,3-Bisphospho-D-glycerate  (cytosol)
   Genes: gnl_DSMZ_unitig_0_quiver_consensus_2143366_2144766 or gnl_DSMZ_unitig_0_quiver_consensus_5284974_5285963 or gnl_DSMZ_unitig_0_quiver_consensus_6552226_6551234

7. ATP:3-phospho-D-glycerate 1-phosphotransferase, EC 2.7.2.3
   ATP + 3-Phosphoglycerate <-> ADP + 1,3-Bisphospho-D-glycerate  (cytosol)
   Genes: gnl_DSMZ_unitig_0_quiver_consensus_6551165_6550011

8. Sedoheptulose-7-phosphate:D-glyceraldehyde-3-phosphate glycolaldehyde transferase, EC 2.2.1.1
   Glyceraldehyde3-phosphate + Sedoheptulose7-phosphate <-> ribose-5-phosphate + D-Xylulose5-phosphate  (cytosol)
   Genes: gnl_DSMZ_unitig_0_quiver_consensus_6554362_6552404

9. D-ribose-5-phosphate aldose-ketose-isomerase, EC 5.3.1.6
   ribose-5-phosphate <-> D-Ribulose5-phosphate  (cytosol)
   Genes: gnl_DSMZ_unitig_0_quiver_consensus_6675029_6675691

10. D-ribose-5-phosphate aldose-ketose-isomerase, EC 5.3.1.6
   alpha-D-Ribose 5-phosphate <-> D-Ribulose5-phosphate  (cytosol)
   Genes: gnl_DSMZ_unitig_0_quiver_consensus_6675029_6675691

11. sedoheptulose-7-phosphate:D-glyceraldehyde-3-phosphate glycolaldehydetransferase, EC 2.2.1.1
   ribose-5-phosphate + Aminofructose 6-phosphate <-> Sedoheptulose7-phosphate + Iminoerythrose 4-phosphate  (cytosol)
   Genes: gnl_DSMZ_unitig_0_quiver_consensus_6554362_6552404

12. sedoheptulose-7-phosphate:D-glyceraldehyde-3-phosphate glyceronetransferase, EC 2.2.1.2
   Glyceraldehyde3-phosphate + Sedoheptulose7-phosphate <-> D-fructose-6-phosphate + D-Erythrose4-phosphate  (cytosol)
   Genes: gnl_DSMZ_unitig_0_quiver_consensus_2162750_2161827

13. beta-D-Glucose 6-phosphate ketol-isomerase, EC 5.3.1.9
   beta-D-Glucose 6-phosphate <-> D-fructose-6-phosphate  (cytosol)
   Genes: gnl_DSMZ_unitig_0_quiver_consensus_6033052_6034668

14. beta-D-Fructose 6-phosphate:D-glyceraldehyde-3-phosphate glycolaldehyde transferase, EC 2.2.1.1
   Glyceraldehyde3-phosphate + 6-O-phosphonato-beta-D-fructofuranose <-> D-Xylulose5-phosphate + D-Erythrose4-phosphate  (cytosol)
   Genes: gnl_DSMZ_unitig_0_quiver_consensus_6554362_6552404

15. D-xylulose-5-phosphate:thiamin diphosphate glycolaldehydetransferase, EC 2.2.1.1
   TPP + D-Xylulose5-phosphate <-> Glyceraldehyde3-phosphate + 2-(1,2-Dihydroxyethyl)-TPP  (cytosol)
   Genes: gnl_DSMZ_unitig_0_quiver_consensus_6554362_6552404

16. Sedoheptulose-7-phosphate:D-glyceraldehyde-3-phosphate glycolaldehyde transferase, EC 2.2.1.1
   Glyceraldehyde3-phosphate + Sedoheptulose7-phosphate <-> D-Xylulose5-phosphate + alpha-D-Ribose 5-phosphate  (cytosol)
   Genes: gnl_DSMZ_unitig_0_quiver_consensus_6554362_6552404

17. sedoheptulose-7-phosphate:D-glyceraldehyde-3-phosphate glycolaldehydetransferase, EC 2.2.1.1
   Aminofructose 6-phosphate + alpha-D-Ribose 5-phosphate <-> Sedoheptulose7-phosphate + Iminoerythrose 4-phosphate  (cytosol)
   Genes: gnl_DSMZ_unitig_0_quiver_consensus_6554362_6552404

18. D-Sedoheptulose-7-phosphate:thiamin diphosphate glycolaldehydetransferase, EC 2.2.1.1
   TPP + Sedoheptulose7-phosphate <-> ribose-5-phosphate + 2-(1,2-Dihydroxyethyl)-TPP  (cytosol)
   Genes: gnl_DSMZ_unitig_0_quiver_consensus_6554362_6552404

19. D-Sedoheptulose-7-phosphate:thiamin diphosphate glycolaldehydetransferase, EC 2.2.1.1
   TPP + Sedoheptulose7-phosphate <-> 2-(1,2-Dihydroxyethyl)-TPP + alpha-D-Ribose 5-phosphate  (cytosol)
   Genes: gnl_DSMZ_unitig_0_quiver_consensus_6554362_6552404

20. ATP:acetate phosphotransferase, EC 2.7.2.15, 2.7.2.1
   ATP + Acetate <-> ADP + Acetylphosphate  (cytosol)
   Genes: gnl_DSMZ_unitig_0_quiver_consensus_1218742_1219917

21. alpha-D-Glucose 6-phosphate ketol-isomerase, EC 5.3.1.9
   D-glucose-6-phosphate <-> beta-D-Glucose 6-phosphate  (cytosol)
   Genes: gnl_DSMZ_unitig_0_quiver_consensus_6033052_6034668

22. 2-phospho-D-glycerate hydro-lyase (phosphoenolpyruvate-forming), EC 4.2.1.11
   2-Phospho-D-glycerate <-> H2O + Phosphoenolpyruvate  (cytosol)
   Genes: gnl_DSMZ_unitig_0_quiver_consensus_1349908_1351194

23. ATP:pyruvate 2-O-phosphotransferase, EC 2.7.1.40
   H+ + ADP + Phosphoenolpyruvate -> Pyruvate + ATP  (cytosol)
   Genes: gnl_DSMZ_unitig_0_quiver_consensus_1862643_1861252 or gnl_DSMZ_unitig_0_quiver_consensus_5559125_5560558

24. (S)-Lactate:NAD+ oxidoreductase, EC 1.1.1.27
   NAD + L-Lactate <-> H+ + Pyruvate + NADH  (cytosol)
   Genes: gnl_DSMZ_unitig_0_quiver_consensus_913052_911697

25. GTP:pyruvate 2-O-phosphotransferase, EC 2.7.1.40
   H+ + Phosphoenolpyruvate + GDP -> Pyruvate + GTP  (cytosol)
   Genes: gnl_DSMZ_unitig_0_quiver_consensus_1862643_1861252 or gnl_DSMZ_unitig_0_quiver_consensus_5559125_5560558

26. CTP:pyruvate 2-O-phosphotransferase, EC 2.7.1.40
   H+ + Phosphoenolpyruvate + CDP -> Pyruvate + CTP  (cytosol)
   Genes: gnl_DSMZ_unitig_0_quiver_consensus_1862643_1861252 or gnl_DSMZ_unitig_0_quiver_consensus_5559125_5560558

27. UTP:pyruvate 2-O-phosphotransferase, EC 2.7.1.40
   H+ + UDP + Phosphoenolpyruvate -> Pyruvate + UTP  (cytosol)
   Genes: gnl_DSMZ_unitig_0_quiver_consensus_1862643_1861252 or gnl_DSMZ_unitig_0_quiver_consensus_5559125_5560558

28. ITP:pyruvate 2-O-phosphotransferase, EC 2.7.1.40
   H+ + Phosphoenolpyruvate + IDP -> Pyruvate + ITP  (cytosol)
   Genes: gnl_DSMZ_unitig_0_quiver_consensus_1862643_1861252 or gnl_DSMZ_unitig_0_quiver_consensus_5559125_5560558

29. dATP:pyruvate 2-O-phosphotransferase, EC 2.7.1.40
   H+ + Phosphoenolpyruvate + dADP -> Pyruvate + dATP  (cytosol)
   Genes: gnl_DSMZ_unitig_0_quiver_consensus_1862643_1861252 or gnl_DSMZ_unitig_0_quiver_consensus_5559125_5560558

30. dGTP:pyruvate 2-O-phosphotransferase, EC 2.7.1.40
   H+ + Phosphoenolpyruvate + dGDP -> Pyruvate + dGTP  (cytosol)
   Genes: gnl_DSMZ_unitig_0_quiver_consensus_1862643_1861252 or gnl_DSMZ_unitig_0_quiver_consensus_5559125_5560558

31. NTP:pyruvate O2-phosphotransferase, EC 2.7.1.40
   H+ + Phosphoenolpyruvate + NDP -> Pyruvate + NTP  (cytosol)
   Genes: gnl_DSMZ_unitig_0_quiver_consensus_1862643_1861252 or gnl_DSMZ_unitig_0_quiver_consensus_5559125_5560558

32. 2-Phospho-D-glycerate 2,3-phosphomutase, EC 5.4.2.12
   2-Phospho-D-glycerate <-> 3-Phosphoglycerate  (cytosol)
   Genes: gnl_DSMZ_unitig_0_quiver_consensus_448960_447434

33. ATP:beta-D-glucose 6-phosphotransferase, EC 2.7.1.1, 2.7.1.2
   beta-D-Glucose + ATP -> H+ + ADP + beta-D-Glucose 6-phosphate  (cytosol)
   Genes: gnl_DSMZ_unitig_0_quiver_consensus_5282915_5281983

34. 3-Mercaptolactate:NAD+ oxidoreductase, EC 1.1.1.27
   NAD + 3-Mercaptolactate <-> H+ + NADH + Mercaptopyruvate  (cytosol)
   Genes: gnl_DSMZ_unitig_0_quiver_consensus_913052_911697

35. 3-Phospho-D-erythronate hydro-lyase, EC 4.2.1.11
   3-Phospho-D-erythronate <-> H2O + Phosphoenol-4-deoxy-3-tetrulosonate  (cytosol)
   Genes: gnl_DSMZ_unitig_0_quiver_consensus_1349908_1351194

36. ATP:alpha-D-glucose 6-phosphotransferase, EC 2.7.1.1, 2.7.1.2
   ATP + ALPHA-D-GLUCOSE -> H+ + ADP + 6-O-phosphonato-alpha-D-glucopyranose  (cytosol)
   Genes: gnl_DSMZ_unitig_0_quiver_consensus_5282915_5281983

37. alpha-D-Glucose 6-phosphate ketol-isomerase, EC 5.3.1.9
   6-O-phosphonato-alpha-D-glucopyranose <-> 6-O-phosphonato-beta-D-fructofuranose  (cytosol)
   Genes: gnl_DSMZ_unitig_0_quiver_consensus_6033052_6034668

38. Ribulose Phosphate 3 Epimerase, EC 5.1.3.1
   L-ribulose-5-phosphate <-> L-Xylulose 5-phosphate  (cytosol)
   Genes: gnl_DSMZ_unitig_0_quiver_consensus_6372109_6371453